Fructose and mannose metabolism in Escherichia coli P0304816 8
Subsystem of AGORA2 Escherichia coli P0304816 8, a genome-scale metabolic model of Escherichia coli P0304816 8, version 2.01. It holds 18 reactions and 20 genes.

1. D-Fructose 1-Phosphate D-Glyceraldehyde-3-Phosphate-Lyase, EC 4.1.2.13
   D-Fructose 1-phosphate <-> Dihydroxyacetone phosphate + D-Glyceraldehyde  (cytosol)
   Genes: ECP03048168_RS15720
   Rhea 30854; KEGG R02568; MetaNetX MNXR99460

2. L-fuculose 1-phosphate aldolase, EC 4.1.2.17
   L-Fuculose 1-phosphate <-> Dihydroxyacetone phosphate + (S)-lactaldehyde  (cytosol)
   Genes: ECP03048168_RS14665
   MetaNetX MNXR82812

3. Rhamnulose-1-phosphate aldolase, EC 4.1.2.19
   L-Rhamnulose 1-phosphate <-> Dihydroxyacetone phosphate + (S)-lactaldehyde  (cytosol)
   Genes: ECP03048168_RS21225
   MetaNetX MNXR84117

4. L-fucose isomerase, EC 5.3.1.25
   L-fucose <-> L-fuculose  (cytosol)
   Genes: ECP03048168_RS14675
   MetaNetX MNXR2192

5. L-fuculokinase, EC 2.7.1.51
   ATP + L-fuculose -> ADP + L-Fuculose 1-phosphate + proton  (cytosol)
   Genes: ECP03048168_RS14680
   MetaNetX MNXR2193

6. Hexokinase (D-Mannose:ATP), EC 2.7.1.1, 2.7.1.7
   ATP + D-Mannose -> ADP + proton + D-Mannose 6-phosphate  (cytosol)
   Rhea 11031; KEGG R01326; MetaNetX MNXR95795

7. Mannose-6-Phosphate Isomerase, EC 5.3.1.8
   D-Mannose 6-phosphate <-> D-Fructose 6-phosphate  (cytosol)
   Genes: ECP03048168_RS08525 or ECP03048168_RS10970 or ECP03048168_RS11075
   KEGG R01819; MetaNetX MNXR101382

8. mannitol-1-phosphate 5-dehydrogenase, EC 1.1.1.17
   D-Mannitol 1-phosphate + Nicotinamide adenine dinucleotide <-> D-Fructose 6-phosphate + proton + Nicotinamide adenine dinucleotide - reduced  (cytosol)
   Genes: ECP03048168_RS19620
   MetaNetX MNXR83262

9. sorbitol-6-phosphate dehydrogenase, EC 1.1.1.140
   Nicotinamide adenine dinucleotide + D-Sorbitol 6-phosphate <-> D-Fructose 6-phosphate + proton + Nicotinamide adenine dinucleotide - reduced  (cytosol)
   Genes: ECP03048168_RS14150
   MetaNetX MNXR84172

10. Phosphomannomutase, EC 5.4.2.8
   D-Mannose 1-phosphate <-> D-Mannose 6-phosphate  (cytosol)
   Genes: ECP03048168_RS11070 or ECP03048168_RS10960
   Rhea 11143; KEGG R01818; MetaNetX MNXR101729

11. Mannose-1-Phosphate Guanylyltransferase (GDP), EC 2.7.7.22
   GDP + proton + D-Mannose 1-phosphate -> GDP-alpha-D-mannose(2-) + hydrogenphosphate  (cytosol)
   Genes: ECP03048168_RS11075 or ECP03048168_RS10970
   Rhea 12908; KEGG R00883; MetaNetX MNXR101376

12. GDP-D-Mannose Dehydratase, EC 4.2.1.47
   GDP-alpha-D-mannose(2-) -> GDP-4-dehydro-6-deoxy-alpha-D-mannose(2-) + Water  (cytosol)
   Genes: ECP03048168_RS10985 or ECP03048168_RS11095
   Rhea 23823; KEGG R00888; MetaNetX MNXR100377

13. GDP-L-Fucose Synthase, EC 1.1.1.271
   GDP-4-dehydro-6-deoxy-alpha-D-mannose(2-) + proton + Nicotinamide adenine dinucleotide phosphate - reduced -> GDP-L-fucose(2-) + Nicotinamide adenine dinucleotide phosphate  (cytosol)
   Genes: ECP03048168_RS11090 or ECP03048168_RS10980
   Rhea 18888; KEGG R05692; MetaNetX MNXR100108

14. Alpha-galactosidase (EC 3.2.1.22)
   Water + mannotriose (beta-1,4) <-> D-Galactose + Melibiose  (cytosol)
   Genes: ECP03048168_RS22360
   MetaNetX MNXR79744

15. L-rhamnose isomerase, EC 5.3.1.14
   L-Rhamnose <-> L-Rhamnulose  (cytosol)
   Genes: ECP03048168_RS21230
   MetaNetX MNXR4630

16. rhamnulokinase, EC 2.7.1.5
   ATP + L-Rhamnulose -> ADP + proton + L-Rhamnulose 1-phosphate  (cytosol)
   Genes: ECP03048168_RS21235
   MetaNetX MNXR4631

17. xylose isomerase, EC 5.3.1.5
   D-glucose <-> D-Fructose  (cytosol)
   Genes: ECP03048168_RS19420
   MetaNetX MNXR93649

18. Hexokinase (D-Fructose:ATP), EC 2.7.1.1, 2.7.1.4
   ATP + D-Fructose -> ADP + D-Fructose 6-phosphate + proton  (cytosol)
   KEGG R00867; MetaNetX MNXR100614